KBase model GCF_001042675.1: Alanine, aspartate and glutamate metabolism
Organism: Parascardovia denticolens DSM 10105 = JCM 12538
11 reactions and 10 genes.
The model file names no subsystems; reactions are grouped by the subsystem or pathway that their identifiers have in BiGG, VMH, KEGG or MetaCyc, so a group may be only a fragment of its pathway.

1. L-Citrulline:L-aspartate ligase (AMP-forming) (rxn01434_c0), EC 6.3.4.5
   ATP + L-Aspartate + Citrulline <=> PPi + AMP + 2 H+ + L-Argininosuccinate  (cytosol)
   Genes: PSDT_RS02630

2. 2-(Nomega-L-arginino)succinate arginine-lyase (fumarate-forming) (rxn00802_c0), EC 4.3.2.1
   L-Argininosuccinate <=> L-Arginine + Fumarate  (cytosol)
   Genes: PSDT_RS02635

3. L-Alanine:NAD+ oxidoreductase (deaminating) (rxn00278_c0), EC 1.4.1.1
   NADH + NH3 + Pyruvate + H+ => H2O + NAD + L-Alanine  (cytosol)

4. Succinate-semialdehyde:NAD+ oxidoreductase (rxn00508_c0), EC 1.2.1.16, 1.2.1.24
   NADH + Succinate + 2 H+ => H2O + NAD + 4-Oxobutanoate  (cytosol)

5. 4-Aminobutanoate:2-oxoglutarate aminotransferase (rxn01204_c0), EC 2.6.1.19
   L-Glutamate + 4-Oxobutanoate => 2-Oxoglutarate + GABA  (cytosol)

6. L-Glutamate:NADP+ oxidoreductase (deaminating) (rxn00184_c0), EC 1.4.1.3, 1.4.1.4
   H2O + NADP + L-Glutamate <=> NADPH + NH3 + 2-Oxoglutarate + H+  (cytosol)
   Genes: PSDT_RS05870

7. L-Aspartate:2-oxoglutarate aminotransferase (rxn00260_c0), EC 2.6.1.1
   2-Oxoglutarate + L-Aspartate <=> L-Glutamate + Oxaloacetate  (cytosol)
   Genes: PSDT_RS02420 and PSDT_RS01515

8. L-glutamine:D-fructose-6-phosphate isomerase (deaminating) (rxn00555_c0), EC 2.6.1.16
   L-Glutamine + D-fructose-6-phosphate <=> L-Glutamate + D-Glucosamine phosphate  (cytosol)
   Genes: PSDT_RS05365

9. L-Glutamate:ammonia ligase (ADP-forming) (rxn00187_c0), EC 6.3.1.2
   ATP + NH3 + L-Glutamate => ADP + Phosphate + L-Glutamine + H+  (cytosol)
   Genes: PSDT_RS04985 and PSDT_RS02515

10. L-Glutamine amidohydrolase (rxn00189_c0), EC 3.5.1.2, 3.5.1.38, 6.3.5.4
   H2O + L-Glutamine => NH3 + L-Glutamate  (cytosol)
   Genes: PSDT_RS03860

11. L-Glutamate:NADP+ oxidoreductase (transaminating) (rxn00085_c0), EC 1.4.1.13
   NADP + 2 L-Glutamate <=> NADPH + 2-Oxoglutarate + L-Glutamine + H+  (cytosol)
   Genes: PSDT_RS00565

Genes: PSDT_RS02635, PSDT_RS05365, PSDT_RS04985, PSDT_RS02515, PSDT_RS03860, PSDT_RS05870, PSDT_RS02420, PSDT_RS01515, PSDT_RS02630, PSDT_RS00565